# Cardiolipin Biosynthesis CL(14:0/16:0/18:0/18:2(9Z,12Z)) (SMP0199749, PW201442)

Organism: Homo sapiens
Category: Metabolite Pathway / Metabolic

## Description
Cardiolipin (CL) is an important component of the inner mitochondrial membrane where it constitutes about 20% of the total lipid composition. It is essential for the optimal function of numerous enzymes that are involved in mitochondrial energy metabolism (Wikipedia). Cardiolipin biosynthesis occurs mainly in the mitochondria, but there also exists an alternative synthesis route for CDP-diacylglycerol that takes place in the endoplasmic reticulum. This second route may supplement this pathway. All membrane-localized enzymes are coloured dark green in the image. First, dihydroxyacetone phosphate (or glycerone phosphate) from glycolysis is used by the cytosolic enzyme glycerol-3-phosphate dehydrogenase [NAD(+)] to synthesize sn-glycerol 3-phosphate. Second, the mitochondrial outer membrane enzyme glycerol-3-phosphate acyltransferase esterifies an acyl-group to the sn-1 position of sn-glycerol 3-phosphate to form 1-acyl-sn-glycerol 3-phosphate (lysophosphatidic acid or LPA). Third, the enzyme 1-acyl-sn-glycerol-3-phosphate acyltransferase converts LPA into phosphatidic acid (PA or 1,2-diacyl-sn-glycerol 3-phosphate) by esterifying an acyl-group to the sn-2 position of the glycerol backbone. PA is then transferred to the inner mitochondrial membrane to continue cardiolipin synthesis. Fourth, magnesium-dependent phosphatidate cytidylyltransferase catalyzes the conversion of PA into CDP-diacylglycerol. Fifth, CDP-diacylglycerol--glycerol-3-phosphate 3-phosphatidyltransferase synthesizes phosphatidylglycerophosphate (PGP). Sixth, phosphatidylglycerophosphatase and protein-tyrosine phosphatase dephosphorylates PGP to form phosphatidylglycerol (PG). Last, cardiolipin synthase catalyzes the synthesis of cardiolipin by transferring a phosphatidyl group from a second CDP-diacylglycerol to PG. It requires a divalent metal cation cofactor.

## Reactions among these elements
1. Dihydroxyacetone phosphate + NADH => Glycerol 3-phosphate + NAD; enzyme: Glycerol-3-phosphate dehydrogenase [NAD(+)], cytoplasmic (GPD1)
2. CDP-DG(14:0/16:0) + Glycerol 3-phosphate => PGP(14:0/16:0) + Cytidine monophosphate; enzyme: CDP-diacylglycerol--glycerol-3-phosphate 3-phosphatidyltransferase, mitochondrial
3. Tetradecanoyl-CoA  + Glycerol 3-phosphate => Coenzyme A + LysoPA(14:0/0:0); enzyme: Glycerol-3-phosphate acyltransferase (GPAM), glycerol-3-phosphate acyltransferase

## Proteins
Glycerol-3-phosphate dehydrogenase [NAD(+)], cytoplasmic (GPD1, P21695); 1-Acyl-sn-glycerol-3-phosphate acyltransferase epsilon (AGPAT5, Q9NUQ2); Phosphatidate cytidylyltransferase 2 (CDS2, O95674); CDP-diacylglycerol--glycerol-3-phosphate 3-phosphatidyltransferase, mitochondrial (PGS1, Q32NB8); Phosphatidylglycerophosphatase and protein-tyrosine phosphatase 1 (PTPMT1, Q8WUK0); Cardiolipin synthase (CRLS1, Q9UJA2); Glycerol-3-phosphate acyltransferase

## Genes in the diagram
GPAM

## Metabolites
CDP-DG(14:0/16:0); CDP-DG(18:0/18:2(9Z,12Z)); CL(14:0/16:0/18:0/18:2(9Z,12Z)); Coenzyme A; Cytidine monophosphate; Cytidine triphosphate; Dihydroxyacetone phosphate; Glycerol 3-phosphate; Hydrogen Ion; LysoPA(14:0/0:0); NAD; NADH; PA(14:0/16:0); PG(16:0/16:0); PGP(14:0/16:0); Phosphate; Pyrophosphate; Tetradecanoyl-CoA ; Water

## References
PMID 16678169, PMID 21173190, PMID 22409430, PMID 16460752, PMID 24549054, PMID 7772607, PMID 14702039, PMID 17974005